. (ModelSEED/MicrobiomeNotebooks): Pentose and glucuronate interconversions
Organism: [Eubacterium] siraeum DSM 15702
6 reactions and 5 genes.
The model file names no subsystems; reactions are grouped by the subsystem or pathway that their identifiers have in BiGG, VMH, KEGG or MetaCyc, so a group may be only a fragment of its pathway.

1. ATP:D-xylulose 5-phosphotransferase (rxn01199_c0), EC 2.7.1.17
   ATP + D-Lyxulose => ADP + H+ + D-Xylulose5-phosphate  (cytosol)
   Genes: EIBLKL_05560

2. L-ribulose-5-phosphate 4-epimerase (rxn04082_c0), EC 5.1.3.4
   L-ribulose-5-phosphate <=> D-Xylulose5-phosphate  (cytosol)
   Genes: EIBLKL_03950 or EIBLKL_08025

3. ATP:D-ribulose 5-phosphotransferase (rxn01114_c0), EC 2.7.1.16, 2.7.1.47
   ATP + D-Ribulose => ADP + H+ + D-Ribulose5-phosphate  (cytosol)
   Genes: EIBLKL_03955

4. UTP:alpha-D-glucose-1-phosphate uridylyltransferase (rxn00213_c0), EC 2.7.7.9
   UTP + Glucose-1-phosphate => PPi + UDP-glucose  (cytosol)
   Genes: EIBLKL_01250

5. UDP-glucose:NAD+ 6-oxidoreductase (rxn00211_c0), EC 1.1.1.22
   H2O + 2 NAD + UDP-glucose => 2 NADH + 3 H+ + UDPglucuronate  (cytosol)

6. ATP:L-ribulose 5-phosphotransferase (rxn01763_c0), EC 2.7.1.16
   ATP + L-Ribulose => ADP + H+ + L-ribulose-5-phosphate  (cytosol)
   Genes: EIBLKL_03955

Genes: EIBLKL_05560, EIBLKL_03950, EIBLKL_08025, EIBLKL_03955, EIBLKL_01250